Fructose and mannose metabolism in Escherichia coli 8 0586
Subsystem of AGORA2 Escherichia coli 8 0586, a genome-scale metabolic model of Escherichia coli 8 0586, version 2.01. It holds 33 reactions and 58 genes.

- Glycitol + Nicotinamide adenine dinucleotide phosphate <-> Aldose + proton + Nicotinamide adenine dinucleotide phosphate - reduced in the cytosol. Alditol:NADP+ 1-oxidoreductase, encoded by WP_001186359.1.
- Glycitol + Nicotinamide adenine dinucleotide <-> Aldose + proton + Nicotinamide adenine dinucleotide - reduced in the cytosol. Alditol:NAD+ 1-oxidoreductase, encoded by WP_001186359.1.
- Nicotinamide adenine dinucleotide phosphate + D-glucitol <-> D-glucose + proton + Nicotinamide adenine dinucleotide phosphate - reduced in the cytosol. alpha-D-Glucose:NADP+ 1-oxidoreductase, encoded by WP_001186359.1.
- D-glucose <-> D-Fructose in the cytosol. xylose isomerase (EC 5.3.1.5), encoded by (WP_001149589.1 or BD70_RS24925) or (WP_000789986.1 or BD70_RS27825).
- beta-D-Fructose 2-phosphate + Water <-> D-Fructose + proton + hydrogenphosphate in the cytosol. D-Fructose 2-phosphate phosphatase, encoded by WP_001302045.1.
- ATP + D-Fructose -> ADP + D-Fructose 6-phosphate + proton in the cytosol. Hexokinase (D-Fructose:ATP) (EC 2.7.1.1, 2.7.1.4), no gene assigned.
- ADP + D-Fructose 6-phosphate <-> AMP + D-Fructose 1,6-bisphosphate + proton in the cytosol. ADP:D-fructose-6-phosphate 1-phosphotransferase, encoded by WP_001300603.1 or WP_000621641.1 or BD70_RS26185.
- D-Mannitol 1-phosphate + Nicotinamide adenine dinucleotide <-> D-Fructose 6-phosphate + proton + Nicotinamide adenine dinucleotide - reduced in the cytosol. mannitol-1-phosphate 5-dehydrogenase (EC 1.1.1.17), encoded by (WP_071525045.1 or WP_000645404.1 or BD70_RS25075) or (WP_071525045.1 or BD70_RS25075 or WP_000645404.1).
- D-Mannose 6-phosphate <-> D-Fructose 6-phosphate in the cytosol. Mannose-6-Phosphate Isomerase (EC 5.3.1.8), encoded by BD70_RS15685 or BD70_RS12900 or BD70_RS15775 or WP_001170658.1.
- Nicotinamide adenine dinucleotide + D-Sorbitol 6-phosphate <-> D-Fructose 6-phosphate + proton + Nicotinamide adenine dinucleotide - reduced in the cytosol. sorbitol-6-phosphate dehydrogenase (EC 1.1.1.140), encoded by (BD70_RS20230 or BD70_RS27800 or WP_001195421.1) or (WP_001195421.1 or BD70_RS20230 or BD70_RS27800).
- ATP + D-Fructose -> ADP + D-Fructose 1-phosphate + proton in the cytosol. Ketohexokinase (EC 2.7.1.3), encoded by BD70_RS27345.
- D-Fructose 1-phosphate <-> Dihydroxyacetone phosphate + D-Glyceraldehyde in the cytosol. D-Fructose 1-Phosphate D-Glyceraldehyde-3-Phosphate-Lyase (EC 4.1.2.13), encoded by (BD70_RS21460 or BD70_RS31535) or WP_000440775.1.
- L-Fuculose 1-phosphate <-> Dihydroxyacetone phosphate + (S)-lactaldehyde in the cytosol. L-fuculose 1-phosphate aldolase (EC 4.1.2.17), encoded by BD70_RS20725 or BD70_RS22520.
- L-Rhamnulose 1-phosphate <-> Dihydroxyacetone phosphate + (S)-lactaldehyde in the cytosol. Rhamnulose-1-phosphate aldolase (EC 4.1.2.19), encoded by BD70_RS26940 or WP_001179721.1.
- ATP + D-Glyceraldehyde -> ADP + Glyceraldehyde 3-phosphate + proton in the cytosol. Triokinase (EC 2.7.1.28), encoded by WP_000706350.1 or WP_001301934.1 or BD70_RS04410.
- 2-(alpha-D-Mannosyl)-3-phosphoglycerate + Water <-> proton + 2(alpha-D-Mannosyl)-D-glycerate + hydrogenphosphate in the cytosol. alpha-D-mannosyl-3-phosphoglycerate phosphohydrolase, encoded by WP_001303848.1.
- ATP + Erythritol <-> ADP + D-Erythritol 4-phosphate in the cytosol. ATP:erythritol 4-phosphotransferase, encoded by WP_000136788.1 or BD70_RS27070.
- beta-D-fructofuranose 2,6-bisphosphate(4-) + Water -> D-Fructose 6-phosphate + hydrogenphosphate in the cytosol. Fructose-2, 6-Bisphosphate 2-Phosphatase (EC 3.1.3.46), encoded by BD70_RS04175.
- L-fucose <-> L-fuculose in the cytosol. L-fucose isomerase (EC 5.3.1.25), encoded by WP_001033899.1 or BD70_RS20735.
- ATP + L-fuculose -> ADP + L-Fuculose 1-phosphate + proton in the cytosol. L-fuculokinase (EC 2.7.1.51), encoded by BD70_RS20740 or WP_000808389.1.
- ATP + L-fucose -> ADP + L-Fucose 1-phosphate + proton in the cytosol. Fucokinase (EC 2.7.1.52), encoded by WP_000091263.1 or BD70_RS17280.
- ATP + D-Mannose -> ADP + proton + D-Mannose 6-phosphate in the cytosol. Hexokinase (D-Mannose:ATP) (EC 2.7.1.1, 2.7.1.7), no gene assigned.
- D-Mannose 1-phosphate <-> D-Mannose 6-phosphate in the cytosol. Phosphomannomutase (EC 5.4.2.8), encoded by WP_042960014.1 or BD70_RS29555.
- GDP + proton + D-Mannose 1-phosphate -> GDP-alpha-D-mannose(2-) + hydrogenphosphate in the cytosol. Mannose-1-Phosphate Guanylyltransferase (GDP) (EC 2.7.7.22), encoded by (BD70_RS15775 or BD70_RS15685) or (BD70_RS15685 or BD70_RS15775).
- GDP-alpha-D-mannose(2-) -> GDP-4-dehydro-6-deoxy-alpha-D-mannose(2-) + Water in the cytosol. GDP-D-Mannose Dehydratase (EC 4.2.1.47), encoded by WP_000048190.1 or BD70_RS15700 or BD70_RS15795 or WP_000169624.1.
- GDP-4-dehydro-6-deoxy-alpha-D-mannose(2-) + proton + Nicotinamide adenine dinucleotide phosphate - reduced -> GDP-L-fucose(2-) + Nicotinamide adenine dinucleotide phosphate in the cytosol. GDP-L-Fucose Synthase (EC 1.1.1.271), encoded by BD70_RS15790 or BD70_RS15695.
- Water + mannotriose (beta-1,4) <-> D-Galactose + Melibiose in the cytosol. Alpha-galactosidase (EC 3.2.1.22), encoded by BD70_RS28335.
- Water + D-Mannitol 1-phosphate -> D-Mannitol + hydrogenphosphate in the cytosol. mannitol 1 phosphatase, encoded by BD70_RS07300.
- L-Rhamnose <-> L-Rhamnulose in the cytosol. L-rhamnose isomerase (EC 5.3.1.14), encoded by (BD70_RS26945 or WP_001301857.1) or (WP_001301857.1 or BD70_RS26945).
- ATP + L-Rhamnulose -> ADP + proton + L-Rhamnulose 1-phosphate in the cytosol. rhamnulokinase (EC 2.7.1.5), encoded by BD70_RS26950 or WP_000144081.1.
- Water + Nicotinamide adenine dinucleotide + Salicylaldehyde <-> 2 proton + Nicotinamide adenine dinucleotide - reduced + Salicylic acid, o-Hydroxybenzoic acid in the cytosol. salicylaldehyde:NAD+ oxidoreductase, encoded by BD70_RS23985 or WP_000799956.1.
- Nicotinamide adenine dinucleotide phosphate - reduced + L-Sorbose 1-phosphate <-> Nicotinamide adenine dinucleotide phosphate + D-Sorbitol 6-phosphate in the cytosol. L-sorbose 1-phosphate reductase (EC 1.1.1.-), encoded by WP_000858545.1 or BD70_RS27775.
- Nicotinamide adenine dinucleotide phosphate + xylitol <-> proton + Nicotinamide adenine dinucleotide phosphate - reduced + aldehydo-D-xylose in the cytosol. Xylitol:NADP+ oxidoreductase (EC 1.1.1.179), encoded by WP_001186359.1.